One subsystem of L_lactis_310 (DriesClose/Validation-PaRMMoSaHN), a genome-scale metabolic model of an organism or community that the file does not name: 4 reactions and 1 gene.

reaction | equation | compartment | EC | gene rule | PMID
S-Adenosyl-L-homocysteine homocysteinylribohydrolase | H2O + S-Adenosyl-homocysteine ⇌ Adenine + S-Ribosylhomocysteine | cytosol | 3.2.2.9 | MAHDIM_10920 | -
Methylthioadenosine methylthioribohydrolase | H2O + 5-Methylthioadenosine ⇌ Adenine + 5-Methylthio-D-ribose | cytosol | 3.2.2.9, 3.2.2.16 | MAHDIM_10920 | -
5'-deoxyadenosine nuclosidase | H2O + 5'-Deoxyadenosine ⇌ Adenine + 5'-deoxyribose | cytosol | 3.2.2.9 | MAHDIM_10920 | -
5'-deoxyadenosine nuclosidase | H2O + 5'-Deoxyadenosine ⇌ Adenine + 5-Deoxy-D-ribose | cytosol | 3.2.2.9 | MAHDIM_10920 | -

Subsystem: 5'-deoxyadenosine degradation II